# Cardiolipin Biosynthesis CL(i-12:0/a-15:0/i-18:0/i-19:0) (SMP0049996, PW050904)

Organism: Homo sapiens
Category: Disease

## Reactions
1. NADH + Dihydroxyacetone phosphate + Hydrogen Ion => NAD + Glycerol 3-phosphate; catalysed by Glycerol-3-phosphate dehydrogenase [NAD(+)], cytoplasmic (GPD1)
2. Isododecanoyl-CoA + Glycerol 3-phosphate => Coenzyme A + LPA(i-12:0/0:0); catalysed by Glycerol-3-phosphate acyltransferase 1, mitochondrial (GPAM)
3. LPA(i-12:0/0:0) + Anteisopentadecanoyl-CoA => Coenzyme A + PA(i-12:0/a-15:0); catalysed by 1-acyl-sn-glycerol-3-phosphate acyltransferase epsilon (AGPAT5)
4. Cytidine triphosphate + PA(i-12:0/a-15:0) => CDP-DG(i-12:0/a-15:0) + Pyrophosphate; catalysed by Phosphatidate cytidylyltransferase 2 (CDS2); EC 2.7.7.41
5. CDP-DG(i-12:0/a-15:0) + Glycerol 3-phosphate => Cytidine monophosphate + PGP(i-12:0/a-15:0); catalysed by CDP-diacylglycerol--glycerol-3-phosphate 3-phosphatidyltransferase, mitochondrial (PGS1); EC 2.7.8.5
6. Water + PGP(i-12:0/a-15:0) => PG(i-12:0/a-15:0) + Phosphate; catalysed by Phosphatidylglycerophosphatase and protein-tyrosine phosphatase 1 (PTPMT1)
7. PG(i-12:0/a-15:0) + CDP-DG(i-18:0/i-19:0) => Cytidine monophosphate + CL(i-12:0/a-15:0/i-18:0/i-19:0); catalysed by Cardiolipin synthase (CRLS1)

## Linked pathways
Glycolysis via Dihydroxyacetone phosphate

## Proteins
Phosphatidate cytidylyltransferase 2 (CDS2, O95674); Cardiolipin synthase (CRLS1, Q9UJA2); CDP-diacylglycerol--glycerol-3-phosphate 3-phosphatidyltransferase, mitochondrial (PGS1, Q32NB8); Glycerol-3-phosphate acyltransferase 1, mitochondrial (GPAM, Q9HCL2); Glycerol-3-phosphate dehydrogenase [NAD(+)], cytoplasmic (GPD1, P21695); Phosphatidylglycerophosphatase and protein-tyrosine phosphatase 1 (PTPMT1, Q8WUK0); 1-acyl-sn-glycerol-3-phosphate acyltransferase epsilon (AGPAT5, Q9NUQ2)

## Metabolites
Anteisopentadecanoyl-CoA; CDP-DG(i-12:0/a-15:0); CDP-DG(i-18:0/i-19:0); CL(i-12:0/a-15:0/i-18:0/i-19:0); Coenzyme A; Cytidine monophosphate; Cytidine triphosphate; Dihydroxyacetone phosphate; Glycerol 3-phosphate; Hydrogen Ion; Isododecanoyl-CoA; LPA(i-12:0/0:0); NAD; NADH; PA(i-12:0/a-15:0); PG(i-12:0/a-15:0); PGP(i-12:0/a-15:0); Phosphate; Pyrophosphate; Water

## Description
Cardiolipin (CL) is an important component of the inner mitochondrial membrane where it constitutes about 20% of the total lipid composition. It is essential for the optimal function of numerous enzymes that are involved in mitochondrial energy metabolism. (Wikipedia) Cardiolipin biosynthesis occurs mainly in the mitochondria, but there also exists an alternative synthesis route for CDP-diacylglycerol that takes place in the endoplasmic reticulum. This second route may supplement this pathway. All membrane-localized enzymes are coloured dark green in the image. First, dihydroxyacetone phosphate (or glycerone phosphate) from glycolysis is used by the cytosolic enzyme glycerol-3-phosphate dehydrogenase [NAD(+)] to synthesize sn-glycerol 3-phosphate. Second, the mitochondrial outer membrane enzyme glycerol-3-phosphate acyltransferase esterifies an acyl-group to the sn-1 position of sn-glycerol 3-phosphate to form 1-acyl-sn-glycerol 3-phosphate (lysophosphatidic acid or LPA). Third, the enzyme 1-acyl-sn-glycerol-3-phosphate acyltransferase converts LPA into phosphatidic acid (PA or 1,2-diacyl-sn-glycerol 3-phosphate) by esterifying an acyl-group to the sn-2 position of the glycerol backbone. PA is then transferred to the inner mitochondrial membrane to continue cardiolipin synthesis. Fourth, magnesium-dependent phosphatidate cytidylyltransferase catalyzes the conversion of PA into CDP-diacylglycerol. Fifth, CDP-diacylglycerol--glycerol-3-phosphate 3-phosphatidyltransferase synthesizes phosphatidylglycerophosphate (PGP). Sixth, phosphatidylglycerophosphatase and protein-tyrosine phosphatase dephosphorylates PGP to form phosphatidylglycerol (PG). Last, cardiolipin synthase catalyzes the synthesis of cardiolipin by transferring a phosphatidyl group from a second CDP-diacylglycerol to PG. It requires a divalent metal cation cofactor. Newly synthesized cardiolipins undergo remodeling, a process carried out by the enzyme tafazzin. A mutated tafazzin gene disrupts this post-synthetic remodeling and causes Barth syndrome (BTHS), an X-linked human disease (PMID: 16973164). BTHS patients seem to lack acyl specificity and consequently, many potential cardiolipin species can exist (PMID: 16226238).

## References
PMID 16678169, PMID 21173190, PMID 22409430, PMID 18238778, PMID 16460752, PMID 24549054, PMID 7772607, PMID 14702039, PMID 17974005